Riboflavin metabolism in an organism or community that the file does not name
Subsystem of SRR9205746.asm1 (Gibbons-Lab/2021_microbiome_course_data), a genome-scale metabolic model of an organism or community that the file does not name. It holds 3 reactions and 4 genes.
The model file names no subsystems; reactions are grouped by the subsystem or pathway that their identifiers have in BiGG, VMH, KEGG or MetaCyc, so a group may be only a fragment of its pathway.

1. Acid phosphatase (FMN), EC 3.1.3.102, 3.1.3.2
   FMN C17H19N4O9P + H2O => Phosphate + Riboflavin C17H20N4O6  (cytosol)
   Genes: k141_117_114 or k141_63_9

2. GTP cyclohydrolase II
   GTP + 3 H2O => 2 5 Diamino 6 hydroxy 4 5 phosphoribosylamino pyrimidine + Formate + 2 H+ + Diphosphate  (cytosol)
   Genes: k141_301_58

3. Diaminohydroxyphosphoribosylaminopyrimidine deaminase
   2 5 Diamino 6 hydroxy 4 5 phosphoribosylamino pyrimidine + H2O + H+ => 5-Amino-6-(5'-phosphoribosylamino)uracil + Ammonium  (cytosol)
   Genes: k141_301_130

Genes: k141_117_114, k141_63_9, k141_301_130, k141_301_58